Path2Models BMID000000140682: Phosphonate and phosphinate metabolism
Organism: Zygosaccharomyces rouxii (strain ATCC 2623 / CBS 732 / NBRC 1130 / NCYC 568 / NRRL Y-229)
1 reaction and 1 gene.
The model assigns no subsystems; reactions are grouped by the KEGG pathway of their KEGG reaction, so a group may be only a fragment of its pathway. Arrows are two-way because the pipeline did not curate directions.

1. CTP:ethanolamine-phosphate cytidylyltransferase, EC 2.7.7.14
   H(+) + diphosphate(3-) + CMP-2-aminoethylphosphonate <-> (2-aminoethyl)phosphonic acid zwitterion + CTP(3-)  (intracellular)
   Genes: ZYRO0G11088g
   KEGG R04247